Organism: Rattus norvegicus
Category: Metabolic

## Description
A triglyceride (TG, triacylglycerol, TAG, or triacylglyceride) is an ester derived from glycerol and three fatty acids. Triglycerides are the main constituents of body fat in humans and other animals, as well as vegetable fat. They are also present in the blood to enable the bidirectional transference of adipose fat and blood glucose from the liver, and are a major component of human skin oils (Wikipedia). De novo biosynthesis of triglycerides is also known as the phosphatidic acid pathway, and it is mainly associated with the liver and adipose tissue. All membrane-localized enzymes are coloured dark green in the image. First, dihydroxyacetone phosphate (or glycerone phosphate) from glycolysis is used by the cytosolic enzyme glycerol-3-phosphate dehydrogenase [NAD(+)] to synthesize sn-glycerol 3-phosphate. Second, the mitochondrial outer membrane enzyme glycerol-3-phosphate acyltransferase esterifies an acyl-group to the sn-1 position of sn-glycerol 3-phosphate to form 1-acyl-sn-glycerol 3-phosphate (lysophosphatidic acid or LPA). The next three steps are localized to the endoplasmic reticulum membrane. The enzyme 1-acyl-sn-glycerol-3-phosphate acyltransferase converts LPA into phosphatidic acid (1,2-diacyl-sn-glycerol 3-phosphate) by esterifying an acyl-group to the sn-2 position of the glycerol backbone. Next, magnesium-dependent phosphatidate phosphatase catalyzes the conversion of phosphatidic acid into diacylglycerol. Last, the enzyme diacylglycerol O-acyltransferase synthesizes triacylglycerol from diacylglycerol and a fatty acyl-CoA.

## Reactions
1. NADH + Dihydroxyacetone phosphate + Hydrogen Ion => NAD + Glycerol 3-phosphate; catalyst: Glycerol-3-phosphate dehydrogenase [NAD(+)], cytoplasmic (Gpd1l)
2. Linoleoyl-CoA + Glycerol 3-phosphate => Coenzyme A + LPA(18:2(9Z,12Z)/0:0); catalyst: Glycerol-3-phosphate acyltransferase 2, mitochondrial (Gpat2)
3. Transport: LPA(18:2(9Z,12Z)/0:0) [Mitochondrial Outer Membrane] => LPA(18:2(9Z,12Z)/0:0) [Endoplasmic Reticulum Membrane]
4. Eicosanoyl-CoA + LPA(18:2(9Z,12Z)/0:0) => Coenzyme A + PA(18:2(9Z,12Z)/20:0); catalyst: 1-acylglycerol-3-phosphate O-acyltransferase 1
5. PA(18:2(9Z,12Z)/20:0) + Water => DG(18:2(9Z,12Z)/20:0/0:0) + Phosphate; catalyst: Lipin 2
6. DG(18:2(9Z,12Z)/20:0/0:0) + Erucoyl-CoA => Coenzyme A + TG(18:2(9Z,12Z)/20:0/22:1(13Z)); catalyst: Diacylglycerol O-acyltransferase (Dgat1)

## Linked pathways
Glycolysis via Dihydroxyacetone phosphate

## Proteins
Glycerol-3-phosphate dehydrogenase [NAD(+)] (Gpd1l, D3ZAP9); Glycerol-3-phosphate acyltransferase 2, mitochondrial (Gpat2, D3ZI76); 1-acylglycerol-3-phosphate O-acyltransferase 1; Lipin 2; Diacylglycerol O-acyltransferase 1 (Dgat1, Q9ERM3)

## Metabolites
Coenzyme A; DG(18:2(9Z,12Z)/20:0/0:0); Dihydroxyacetone phosphate; Eicosanoyl-CoA; Erucoyl-CoA; Glycerol 3-phosphate; Hydrogen Ion; LPA(18:2(9Z,12Z)/0:0); Linoleoyl-CoA; NAD; NADH; PA(18:2(9Z,12Z)/20:0); Phosphate; TG(18:2(9Z,12Z)/20:0/22:1(13Z)); Water

Pathway: De Novo Triacylglycerol Biosynthesis TG(18:2(9Z,12Z)/20:0/22:1(13Z)) (SMP0090738, PW091758)